Gut microbiome atlas model msp_0426: Purine metabolism
Organism: Dialister sp. CAG:486 (metagenomic species pangenome msp_0426)
70 reactions.
The model file names no subsystems; reactions are grouped by the subsystem or pathway that their identifiers have in BiGG, VMH, KEGG or MetaCyc, so a group may be only a fragment of its pathway.

- H2O + ATP -> ADP + Phosphate + H+ in the cytosol. ATP phosphohydrolase (protein-secreting) (EC 3.6.1.3, 3.6.1.5, 3.6.1.8, 3.6.1.15, 3.6.3.1, 3.6.3.2, 3.6.3.3, 3.6.3.4, 3.6.3.5, 3.6.3.6, 3.6.3.7, 3.6.3.8, 3.6.3.9, 3.6.3.10, 3.6.3.11, 3.6.3.12, 3.6.3.14, 3.6.3.15, 3.6.3.16, 3.6.3.17, 3.6.3.18, 3.6.3.19, 3.6.3.20, 3.6.3.21, 3.6.3.22, 3.6.3.23, 3.6.3.24, 3.6.3.25, 3.6.3.26, 3.6.3.27, 3.6.3.28, 3.6.3.29, 3.6.3.30, 3.6.3.31, 3.6.3.32, 3.6.3.33, 3.6.3.34, 3.6.3.35, 3.6.3.36, 3.6.3.37, 3.6.3.38, 3.6.3.39, 3.6.3.40, 3.6.3.41, 3.6.3.42, 3.6.3.43, 3.6.3.44, 3.6.3.46, 3.6.3.47, 3.6.3.48, 3.6.3.49, 3.6.3.50, 3.6.3.51, 3.6.3.52, 3.6.3.53, 3.6.4.1, 3.6.4.2, 3.6.4.3, 3.6.4.4, 3.6.4.5, 3.6.4.6, 3.6.4.7, 3.6.4.8, 3.6.4.9, 3.6.4.10, 3.6.4.11, 3.6.1.-), no gene assigned.
- H2O + ATP -> PPi + AMP in the cytosol. ATP pyrophosphohydrolase (EC 3.6.1.8), no gene assigned.
- ATP -> PPi + cAMP in the cytosol. ATP pyrophosphate-lyase (cyclizing) (EC 4.6.1.1), no gene assigned.
- H2O + cAMP -> AMP in the cytosol. Adenosine 3',5'-phosphate 5'-nucleotidohydrolase (EC 3.1.4.17), no gene assigned.
- ATP + AMP <-> 2 ADP in the cytosol. ATP:AMP phosphotransferase (EC 2.7.4.3), no gene assigned.
- ATP + CO2 + NH3 <-> ADP + H+ + Carbamoylphosphate in the cytosol. ATP:carbamate phosphotransferase (EC 2.7.2.2), no gene assigned.
- H2O + AMP <-> ribose-5-phosphate + Adenine in the cytosol. AMP phosphoribohydrolase (EC 3.2.2.4), no gene assigned.
- PRPP + Adenine -> PPi + AMP in the cytosol. AMP:pyrophosphate phosphoribosyltransferase (EC 2.4.2.7, 2.4.2.8), no gene assigned.
- H2O + H+ + Adenine -> NH3 + HYXN in the cytosol. Adenine aminohydrolase (EC 3.5.4.2), no gene assigned.
- PRPP + HYXN -> PPi + IMP in the cytosol. IMP:pyrophosphate phosphoribosyltransferase (EC 2.4.2.8), no gene assigned.
- H2O + IMP -> Phosphate + H+ + Inosine in the cytosol. Inosine 5'-monophosphate phosphohydrolase (EC 3.1.3.5, 3.1.3.5), no gene assigned.
- H2O + Inosine <-> D-Ribose + HYXN in the cytosol. Inosine ribohydrolase (EC 3.2.2.1, 3.2.2.2, 3.2.2.8), no gene assigned.
- H2O + Adenosine <-> D-Ribose + Adenine in the cytosol. Adenosine ribohydrolase (EC 3.2.2.1, 3.2.2.7, 3.2.2.8), no gene assigned.
- H2O + Guanosine <-> D-Ribose + Guanine in the cytosol. Guanosine ribohydrolase (EC 3.2.2.1, 3.2.2.8), no gene assigned.
- H2O + Xanthosine <-> D-Ribose + XAN in the cytosol. Xanthosine ribohydrolase (EC 3.2.2.1, 3.2.2.8), no gene assigned.
- PRPP + XAN -> PPi + XMP in the cytosol. XMP:pyrophosphate phosphoribosyltransferase (EC 2.4.2.22, 2.4.2.8), no gene assigned.
- H2O + NAD + IMP <-> NADH + H+ + XMP in the cytosol. IMP:NAD+ oxidoreductase (EC 1.1.1.205), no gene assigned.
- ATP + NH3 + XMP <-> PPi + AMP + H+ + GMP in the cytosol. Xanthosine-5'-phosphate:ammonia ligase (AMP-forming) (EC 6.3.4.1, 6.3.5.2), no gene assigned.
- ATP + GMP <-> ADP + GDP in the cytosol. ATP:(d)GMP phosphotransferase (EC 2.7.4.8), no gene assigned.
- H2O + GMP -> Phosphate + H+ + Guanosine in the cytosol. Guanosine 5'-monophosphate phosphohydrolase (EC 3.1.3.5, 3.1.3.5), no gene assigned.
- Phosphate + H+ + Guanosine <-> Guanine + Ribose 1-phosphate in the cytosol. guanosine:orthophosphate ribosyltransferase (EC 2.4.2.1, 2.4.2.15), no gene assigned.
- PRPP + Guanine -> PPi + GMP in the cytosol. GMP:pyrophosphate phosphoribosyltransferase (EC 2.4.2.7, 2.4.2.8, 2.4.2.22), no gene assigned.
- H2O + H+ + Guanine -> NH3 + XAN in the cytosol. Guanine aminohydrolase (EC 3.5.4.3), no gene assigned.
- Phosphate + H+ + Xanthosine <-> XAN + Ribose 1-phosphate in the cytosol. Xanthosine:orthophosphate ribosyltransferase (EC 2.4.2.1), no gene assigned.
- Phosphate + H+ + Adenosine <-> Adenine + Ribose 1-phosphate in the cytosol. Adenosine:orthophosphate ribosyltransferase (EC 2.4.2.1), no gene assigned.
- Phosphate + H+ + Deoxyadenosine <-> Adenine + deoxyribose-1-phosphate in the cytosol. Deoxyadenosine:orthophosphate ribosyltransferase (EC 2.4.2.1, 2.4.2.4), no gene assigned.
- Phosphate + H+ + Deoxyguanosine <-> Guanine + deoxyribose-1-phosphate in the cytosol. Deoxyguanosine:orthophosphate ribosyltransferase (EC 2.4.2.1, 2.4.2.4), no gene assigned.
- Phosphate + H+ + Deoxyinosine <-> HYXN + deoxyribose-1-phosphate in the cytosol. Deoxyinosine:orthophosphate ribosyltransferase (EC 2.4.2.1, 2.4.2.4), no gene assigned.
- Phosphate + H+ + Inosine <-> HYXN + Ribose 1-phosphate in the cytosol. inosine:orthophosphate ribosyltransferase (EC 2.4.2.1, 2.4.2.15), no gene assigned.
- H2O + ATP + L-Glutamine + XMP -> PPi + AMP + L-Glutamate + H+ + GMP in the cytosol. Xanthosine-5'-phosphate:L-glutamine amido-ligase (AMP-forming) (EC 6.3.5.2), no gene assigned.
- H2O + XMP -> Phosphate + H+ + Xanthosine in the cytosol. Xanthosine 5'-phosphate phosphohydrolase (EC 3.1.3.5, 3.1.3.5), no gene assigned.
- H2O + IMP <-> FAICAR in the cytosol. IMP 1,2-hydrolase (decyclizing) (EC 3.5.4.10), no gene assigned.
- GTP + L-Aspartate + IMP <-> Phosphate + GDP + 2 H+ + Adenylosuccinate in the cytosol. IMP:L-aspartate ligase (GDP-forming) (EC 6.3.4.4), no gene assigned.
- Adenylosuccinate <-> AMP + Fumarate in the cytosol. N6-(1,2-Dicarboxyethyl)AMP AMP-lyase (EC 4.3.2.2), no gene assigned.
- SAICAR <-> Fumarate + AICAR in the cytosol. 1-(5'-Phosphoribosyl)-5-amino-4-(N-succinocarboxamide)-imidazole (EC 4.3.2.2), no gene assigned.
- 10-Formyltetrahydrofolate + AICAR -> Tetrahydrofolate + FAICAR in the cytosol. 10-Formyltetrahydrofolate:5'-phosphoribosyl-5-amino-4- (EC 2.1.2.3), no gene assigned.
- H2O + AMP -> Phosphate + H+ + Adenosine in the cytosol. Adenosine 5'-monophosphate phosphohydrolase (EC 3.1.3.5, 3.1.3.5), no gene assigned.
- H2O + H+ + Adenosine -> NH3 + Inosine in the cytosol. Adenosine aminohydrolase (EC 3.5.4.4), no gene assigned.
- H2O + AppppA -> ATP + AMP in the cytosol. P1,P4-Bis(5'-adenosyl) tetraphosphate nucleotidohydrolase (EC 3.6.1.17), no gene assigned.
- ATP + GDP <-> ADP + GTP in the cytosol. ATP:nucleoside-diphosphate phosphatransferase (EC 2.7.4.6), no gene assigned.
- ATP + NDP <-> ADP + NTP in the cytosol. ATP:nucleoside-diphosphate phosphatransferase (EC 2.7.4.6), no gene assigned.
- H2O + GTP -> PPi + GMP in the cytosol. Guanosine 5'-triphosphate pyrophosphohydrolase (EC 3.6.1.8, 3.6.1.19), no gene assigned.
- ATP + GTP -> AMP + Guanosine 5'-triphosphate,3'-diphosphate in the cytosol. ATP:GTP 3'-pyrophosphotransferase (EC 2.7.6.5), no gene assigned.
- H2O + Guanosine 5'-triphosphate,3'-diphosphate -> Phosphate + H+ + Guanosine 3',5'-bis(diphosphate) in the cytosol. Guanosine 3'-diphosphate 5'-triphosphate 5'-phosphohydrolase (EC 3.6.1.11, 3.6.1.40), no gene assigned.
- GTP -> PPi + cGMP in the cytosol. GTP pyrophosphate-lyase (cyclizing) (EC 4.6.1.1, 4.6.1.2), no gene assigned.
- H2O + 3-phosphoadenylylsulfate -> Adenosine 3-5-bisphosphate + Sulfate + H+ in the cytosol. 3'-Phosphoadenylylsulfate nucleotidohydrolase (EC 3.6.1.9, 3.6.2.2), no gene assigned.
- ATP + IDP <-> ADP + ITP in the cytosol. ATP:nucleoside-diphosphate phosphatransferase (EC 2.7.4.6), no gene assigned.
- H2O + ITP -> PPi + IMP in the cytosol. Inosine 5'-triphosphate pyrophosphohydrolase (EC 3.6.1.8, 3.6.1.19), no gene assigned.
- Ureidoglycolate -> Glyoxalate + Urea in the cytosol. (-)-Ureidoglycolate urea-lyase (EC 4.3.2.3), no gene assigned.
- H2O + ADPribose -> AMP + ribose-5-phosphate in the cytosol. ADPribose ribophosphohydrolase (EC 3.6.1.13), no gene assigned.
- H2O + L-Glutamine + PRPP -> PPi + L-Glutamate + 5-Phosphoribosylamine in the cytosol. 5-Phosphoribosylamine:pyrophosphate phosphoribosyltransferase (EC 2.4.2.14), no gene assigned.
- ATP + Glycine + 5-Phosphoribosylamine -> ADP + Phosphate + H+ + GAR in the cytosol. 5-Phospho-D-ribosylamine:glycine ligase (ADP-forming) (EC 6.3.4.13), no gene assigned.
- 10-Formyltetrahydrofolate + GAR -> H+ + Tetrahydrofolate + N-Formyl-GAR in the cytosol. 10-Formyltetrahydrofolate:5'-phosphoribosylglycinamide (EC 2.1.2.2), no gene assigned.
- H2O + ATP + L-Glutamine + N-Formyl-GAR -> ADP + Phosphate + L-Glutamate + H+ + 5'-Phosphoribosylformylglycinamidine in the cytosol. 5'-Phosphoribosylformylglycinamide:L-glutamine amido-ligase (EC 6.3.5.3), no gene assigned.
- ATP + 5'-Phosphoribosylformylglycinamidine <-> ADP + Phosphate + H+ + AIR in the cytosol. 2-(Formamido)-N1-(5-phosphoribosyl)acetamidine cyclo-ligase (EC 6.3.3.1), no gene assigned.
- H2O + GppppG -> GTP + GMP in the cytosol. P1,P4-Bis(5'-nucleosyl)-tetraphosphate nucleotidohydrolase (EC 3.6.1.17), no gene assigned.
- H2O + H+ + Deoxyadenosine -> NH3 + Deoxyinosine in the cytosol. Deoxyadenosine aminohydrolase (EC 3.5.4.4), no gene assigned.
- H2O + XppppX -> XMP + XTP in the cytosol. P1,P4-Bis(5'-nucleosyl)-tetraphosphate nucleotidohydrolase (EC 3.6.1.17), no gene assigned.
- H2O + XTP -> PPi + XMP in the cytosol. XTP pyrophosphohydrolase (EC 3.6.1.19), no gene assigned.
- ATP + dIDP <-> ADP + dITP in the cytosol. ATP:nucleoside-diphosphate phosphatransferase (EC 2.7.4.6), no gene assigned.
- H2O + dITP -> PPi + dIMP in the cytosol. 2'-Deoxyinosine-5'-triphosphate pyrophosphohydrolase (EC 3.6.1.19), no gene assigned.
- PRPP + 5-Amino-4-imidazolecarboxyamide -> PPi + AICAR in the cytosol. 1-(5'-Phosphoribosyl)-5-amino-4-imidazolecarboxamide:pyrophosphate (EC 2.4.2.7), no gene assigned.
- ATP + L-Aspartate + 5'-Phosphoribosyl-4-carboxy-5-aminoimidazole -> ADP + Phosphate + 2 H+ + SAICAR in the cytosol. 1-(5-Phosphoribosyl)-5-amino-4-carboxyimidazole:L-aspartate ligase (EC 6.3.2.6), no gene assigned.
- 5'-Phosphoribosyl-4-carboxy-5-aminoimidazole -> H+ + 5-phosphoribosyl-5-carboxyaminoimidazole in the cytosol. 5-carboxyamino-1-(5-phospho-D-ribosyl)imidazole carboxymutase (EC 5.4.99.18), no gene assigned.
- GTP + trdrd -> H2O + dGTP + trdox in the cytosol. Ribonucleotide reductase: GTP (EC 1.17.4.2), no gene assigned.
- H2O + dGTP -> PPi + dGMP in the cytosol. 2'-Deoxyguanosine 5'-triphosphate pyrophosphohydrolase (EC 3.6.1.19), no gene assigned.
- H2O + dGMP -> Phosphate + H+ + Deoxyguanosine in the cytosol. 2'-Deoxyguanosine 5'-monophosphate phosphohydrolase (EC 3.1.3.5, 3.1.3.5), no gene assigned.
- H+ + Deoxyguanosine + Triphosphate -> H2O + dGTP in the cytosol. dGTP triphosphohydrolase (EC 3.1.5.1), no gene assigned.
- ATP + dGDP <-> ADP + dGTP in the cytosol. ATP:nucleoside-diphosphate phosphatransferase (EC 2.7.4.6), no gene assigned.
- ATP + dGMP <-> ADP + dGDP in the cytosol. ATP:(d)GMP phosphotransferase (EC 2.7.4.12, 2.7.4.8), no gene assigned.